nitrate reduction X (dissimilatory, periplasmic) in an organism or community that the file does not name
Subsystem of GCA_003697165.2 (dienerlab/2026_strain_course), a genome-scale metabolic model of an organism or community that the file does not name. It holds 13 reactions and 7 genes.

1. ferrocytochrome-b:nitrate oxidoreductase (rxn05895_c0), EC 1.9.6.1
   Nitrate + 2 Ferrocytochrome b => H2O + Nitrite + 2 Ferricytochrome b  (cytosol)
   Genes: CP033092_2_1633 or CP033092_2_1636
   KEGG R00792; MetaNetX MNXR106688

2. sn-glycerol 3-phosphate:ubiquinone-8 oxidoreductase (rxn08556_c0), EC 1.1.5.3
   Glycerol-3-phosphate + Ubiquinone-8 => Glycerone-phosphate + Ubiquinol-8  (cytosol)
   Genes: CP033092_2_1597 and CP033092_2_1598 and CP033092_2_1599

3. glycerol-3-phosphate dehydrogenase (menaquinone-8) (rxn08557_c0), EC 1.1.5.3
   Glycerol-3-phosphate + Menaquinone 8 => Glycerone-phosphate + Menaquinol 8  (cytosol)
   Genes: CP033092_2_1597 and CP033092_2_1598 and CP033092_2_1599

4. anaerobic glycerol-3-phosphate dehydrogenase (rxn08558_c0), EC 1.1.5.3
   Glycerol-3-phosphate + 2-Demethylmenaquinone 8 => Glycerone-phosphate + 2-Demethylmenaquinol 8  (cytosol)
   Genes: CP033092_2_1597 and CP033092_2_1598 and CP033092_2_1599

5. Ferrocytochrome:nitrate oxidoreductase (rxn11973_c0), EC 1.9.6.1
   2 H+ + Nitrate + 2 Ferrocytochrome => H2O + Nitrite + 2 Ferricytochrome  (cytosol)
   Genes: CP033092_2_1633 or CP033092_2_1636

6. ubiquinol---cytochrome-c reductase (rxn12750_c0), EC 7.1.1.8
   2 Cytochrome c3+ [extracellular space] + Ubiquinol-8 [extracellular space] => 2 H+ [cytosol] + 2 Cytochrome c2+ [extracellular space] + Ubiquinone-8 [extracellular space]
   Genes: CP033092_2_1634 or CP033092_2_1635

7. cytochrome-c reductase (ubiquinol8: 4 protons translocated) (rxn13689_c0), EC 7.1.1.8
   2 Cytochrome c3+ [cytosol] + Ubiquinol-8 [cytosol] => 2 Cytochrome c2+ [cytosol] + 2 H+ [extracellular space] + Ubiquinone-8 [cytosol]
   Genes: CP033092_2_1634 or CP033092_2_1635

8. cytochrome-c reductase (menaquinol 7: 3 protons) (rxn10044_c0), EC 7.1.1.8
   H+ [cytosol] + 2 Cytochrome c3+ [cytosol] + mql7 [cytosol] <=> 2 Cytochrome c2+ [cytosol] + 3 H+ [extracellular space] + Menaquinone 7 [cytosol]
   Genes: CP033092_2_1634 or CP033092_2_1635

9. glycerol-3-phosphate dehydrogenase (menaquinone 7) (rxn05739_c0), EC 1.1.5.3
   Glycerol-3-phosphate + Menaquinone 7 => Glycerone-phosphate + mql7  (cytosol)
   Genes: CP033092_2_1597 and CP033092_2_1598 and CP033092_2_1599

10. glycerol-3-phosphate dehydrogenase (methylmenaquinone 7) (rxn13709_c0), EC 1.1.5.3
   Glycerol-3-phosphate + methylmenaquinone 7 => Glycerone-phosphate + methymenaquinol 7  (cytosol)
   Genes: CP033092_2_1597 and CP033092_2_1598 and CP033092_2_1599

11. sn-glycerol 3-phosphate:quinone oxidoreductase (rxn14229_c0), EC 1.1.5.3
   Glycerol-3-phosphate + Chinone => Glycerone-phosphate + Quinol  (cytosol)
   Genes: CP033092_2_1597 and CP033092_2_1598 and CP033092_2_1599

12. Ubiquinol:ferricytochrome-c oxidoreductase (rxn06106_c0), EC 7.1.1.8
   2 Cytochrome c3+ + QH2 => 2 H+ + 2 Cytochrome c2+ + Q  (cytosol)
   Genes: CP033092_2_1634 or CP033092_2_1635

13. sn-glycerol 3-phosphate:ubiquinone oxidoreductase (rxn14017_c0), EC 1.1.5.3
   Glycerol-3-phosphate + Q => Glycerone-phosphate + QH2  (cytosol)
   Genes: CP033092_2_1597 and CP033092_2_1598 and CP033092_2_1599

Genes: CP033092_2_1597, CP033092_2_1598, CP033092_2_1599, CP033092_2_1633, CP033092_2_1636, CP033092_2_1634, CP033092_2_1635